One subsystem of ecModel (SysBioChalmers/EnzymeConstrained_humanModels), a genome-scale metabolic model of Homo sapiens: 3437 reactions and 344 genes (part 8 of 15).

1510. ATP-Binding Cassette (ABC) Tcdb:3.A.1.208.15, EC 2.3.1.86
   ATP [cytosol] + glutathionyl-leukotriene C4 [cytosol] + H2O [cytosol] => ADP [cytosol] + glutathionyl-leukotriene C4 [extracellular] + H+ [cytosol] + Pi [cytosol]
   Genes: ABCC5

1511. Transport of Lithocholate, Active Transport, EC 6.3.2.11
   ATP [cytosol] + H2O [cytosol] + lithocholate [cytosol] => ADP [cytosol] + H+ [cytosol] + lithocholate [extracellular] + Pi [cytosol]
   Genes: ABCC3

1512. Dopa Transport by Ent4 (reversible)
   dopamine [cytosol] + H+ [cytosol] => dopamine [extracellular] + H+ [extracellular]
   Genes: SLC29A4

1513. HMR_6243
   serotonin [cytosol] => serotonin [extracellular]
   Genes: SLC29A4

1514. Serotonin Transport by Ent4
   H+ [extracellular] + serotonin [extracellular] => H+ [cytosol] + serotonin [cytosol]
   Genes: SLC29A4

1515. Serotonin Transport by Ent4 (reversible)
   H+ [cytosol] + serotonin [cytosol] => H+ [extracellular] + serotonin [extracellular]
   Genes: SLC29A4

1516. (reversible)
   serotonin [extracellular] => serotonin [cytosol]
   Genes: SLC29A4

1517. HMR_6241
   noradrenaline [cytosol] => noradrenaline [extracellular]
   Genes: SLC29A4

1518. (reversible)
   noradrenaline [extracellular] => noradrenaline [cytosol]
   Genes: SLC29A4

1519. HMR_7637
   2 ATP [cytosol] + 2 H2O [cytosol] + 3 noradrenaline [cytosol] => 2 ADP [cytosol] + 3 noradrenaline [extracellular] + 2 Pi [cytosol]
   Genes: SLC18A2

1520. Secretion of Noradrenaline  via Secretory Vesicle (ATP Driven), EC 2.7.7.18
   ATP [cytosol] + H2O [cytosol] + noradrenaline [cytosol] => ADP [cytosol] + H+ [cytosol] + noradrenaline [extracellular] + Pi [cytosol]
   Genes: SLC18A2

1521. ABC Bile Acid Transporter
   ATP [cytosol] + H2O [cytosol] + taurocholate [cytosol] => ADP [cytosol] + H+ [cytosol] + Pi [cytosol] + taurocholate [extracellular]
   Genes: ABCC3

1522. (No2)
   4.6296e-05 prot_Q5K4L6 [extracellular] + pmet_HMR_8943 [extracellular] => arachidonate [cytosol] + Na+ [cytosol]
   Genes: SLC27A3

1523. (No3)
   4.6296e-05 prot_Q6P1M0 [extracellular] + pmet_HMR_8943 [extracellular] => arachidonate [cytosol] + Na+ [cytosol]
   Genes: SLC27A4

1524. (No2)
   4.6296e-05 prot_Q6PCB7 [extracellular] + pmet_HMR_0408 [extracellular] => arachidonate [cytosol]
   Genes: SLC27A1

1525. (No3)
   4.6296e-05 prot_P16671 [extracellular] + pmet_HMR_0408 [extracellular] => arachidonate [cytosol]
   Genes: CD36

1526. (No4)
   4.6296e-05 prot_Q5K4L6 [extracellular] + pmet_HMR_0408 [extracellular] => arachidonate [cytosol]
   Genes: SLC27A3

1527. (No5)
   4.6296e-05 prot_Q01469 [extracellular] + pmet_HMR_0408 [extracellular] => arachidonate [cytosol]
   Genes: FABP5

1528. (No6)
   4.6296e-05 prot_Q6P1M0 [extracellular] + pmet_HMR_0408 [extracellular] => arachidonate [cytosol]
   Genes: SLC27A4

1529. (No7)
   4.6296e-05 prot_P51161 [extracellular] + pmet_HMR_0408 [extracellular] => arachidonate [cytosol]
   Genes: FABP6

1530. (arm)
   behenic acid => pmet_HMR_0312  (extracellular)
   Genes: FABP3 or SLC27A1 or CD36 or SLC27A3 or FABP5 or SLC27A4 or FABP6

1531. (No1)
   4.6296e-05 prot_P05413 [extracellular] + pmet_HMR_0312 [extracellular] => behenic acid [cytosol]
   Genes: FABP3

1532. HMR 0317
   ATP [cytosol] + behenic acid [cytosol] + H2O [cytosol] => ADP [cytosol] + behenic acid [extracellular] + Pi [cytosol]
   Genes: ABCA1

1533. (No2)
   4.6296e-05 prot_Q6PCB7 [extracellular] + pmet_HMR_0312 [extracellular] => behenic acid [cytosol]
   Genes: SLC27A1

1534. (No3)
   4.6296e-05 prot_P16671 [extracellular] + pmet_HMR_0312 [extracellular] => behenic acid [cytosol]
   Genes: CD36

1535. (No4)
   4.6296e-05 prot_Q5K4L6 [extracellular] + pmet_HMR_0312 [extracellular] => behenic acid [cytosol]
   Genes: SLC27A3

1536. (No5)
   4.6296e-05 prot_Q01469 [extracellular] + pmet_HMR_0312 [extracellular] => behenic acid [cytosol]
   Genes: FABP5

1537. (No6)
   4.6296e-05 prot_Q6P1M0 [extracellular] + pmet_HMR_0312 [extracellular] => behenic acid [cytosol]
   Genes: SLC27A4

1538. (No7)
   4.6296e-05 prot_P51161 [extracellular] + pmet_HMR_0312 [extracellular] => behenic acid [cytosol]
   Genes: FABP6

1539. (arm)
   cerotic acid => pmet_HMR_0340  (extracellular)
   Genes: FABP3 or SLC27A1 or CD36 or SLC27A3 or FABP5 or SLC27A4 or FABP6

1540. (No1)
   4.6296e-05 prot_P05413 [extracellular] + pmet_HMR_0340 [extracellular] => cerotic acid [cytosol]
   Genes: FABP3

1541. HMR 0343
   ATP [cytosol] + cerotic acid [cytosol] + H2O [cytosol] => ADP [cytosol] + cerotic acid [extracellular] + Pi [cytosol]
   Genes: ABCA1

1542. (No2)
   4.6296e-05 prot_Q6PCB7 [extracellular] + pmet_HMR_0340 [extracellular] => cerotic acid [cytosol]
   Genes: SLC27A1

1543. (No3)
   4.6296e-05 prot_P16671 [extracellular] + pmet_HMR_0340 [extracellular] => cerotic acid [cytosol]
   Genes: CD36

1544. (No4)
   4.6296e-05 prot_Q5K4L6 [extracellular] + pmet_HMR_0340 [extracellular] => cerotic acid [cytosol]
   Genes: SLC27A3

1545. (No5)
   4.6296e-05 prot_Q01469 [extracellular] + pmet_HMR_0340 [extracellular] => cerotic acid [cytosol]
   Genes: FABP5

1546. (No6)
   4.6296e-05 prot_Q6P1M0 [extracellular] + pmet_HMR_0340 [extracellular] => cerotic acid [cytosol]
   Genes: SLC27A4

1547. (No7)
   4.6296e-05 prot_P51161 [extracellular] + pmet_HMR_0340 [extracellular] => cerotic acid [cytosol]
   Genes: FABP6

1548. (arm)
   cis-cetoleic acid => pmet_HMR_0322  (extracellular)
   Genes: FABP3 or SLC27A1 or CD36 or SLC27A3 or FABP5 or SLC27A4 or FABP6

1549. (No1)
   4.6296e-05 prot_P05413 [extracellular] + pmet_HMR_0322 [extracellular] => cis-cetoleic acid [cytosol]
   Genes: FABP3

1550. HMR 0325
   ATP [cytosol] + cis-cetoleic acid [cytosol] + H2O [cytosol] => ADP [cytosol] + cis-cetoleic acid [extracellular] + Pi [cytosol]
   Genes: ABCA1

1551. (No2)
   4.6296e-05 prot_Q6PCB7 [extracellular] + pmet_HMR_0322 [extracellular] => cis-cetoleic acid [cytosol]
   Genes: SLC27A1

1552. (No3)
   4.6296e-05 prot_P16671 [extracellular] + pmet_HMR_0322 [extracellular] => cis-cetoleic acid [cytosol]
   Genes: CD36

1553. (No4)
   4.6296e-05 prot_Q5K4L6 [extracellular] + pmet_HMR_0322 [extracellular] => cis-cetoleic acid [cytosol]
   Genes: SLC27A3

1554. (No5)
   4.6296e-05 prot_Q01469 [extracellular] + pmet_HMR_0322 [extracellular] => cis-cetoleic acid [cytosol]
   Genes: FABP5

1555. (No6)
   4.6296e-05 prot_Q6P1M0 [extracellular] + pmet_HMR_0322 [extracellular] => cis-cetoleic acid [cytosol]
   Genes: SLC27A4

1556. (No7)
   4.6296e-05 prot_P51161 [extracellular] + pmet_HMR_0322 [extracellular] => cis-cetoleic acid [cytosol]
   Genes: FABP6

1557. (arm)
   cis-erucic acid => pmet_HMR_0318  (extracellular)
   Genes: FABP3 or SLC27A1 or CD36 or SLC27A3 or FABP5 or SLC27A4 or FABP6

1558. (No1)
   4.6296e-05 prot_P05413 [extracellular] + pmet_HMR_0318 [extracellular] => cis-erucic acid [cytosol]
   Genes: FABP3

1559. HMR 0321
   ATP [cytosol] + cis-erucic acid [cytosol] + H2O [cytosol] => ADP [cytosol] + cis-erucic acid [extracellular] + Pi [cytosol]
   Genes: ABCA1

1560. (No2)
   4.6296e-05 prot_Q6PCB7 [extracellular] + pmet_HMR_0318 [extracellular] => cis-erucic acid [cytosol]
   Genes: SLC27A1

1561. (No3)
   4.6296e-05 prot_P16671 [extracellular] + pmet_HMR_0318 [extracellular] => cis-erucic acid [cytosol]
   Genes: CD36

1562. (No4)
   4.6296e-05 prot_Q5K4L6 [extracellular] + pmet_HMR_0318 [extracellular] => cis-erucic acid [cytosol]
   Genes: SLC27A3

1563. (No5)
   4.6296e-05 prot_Q01469 [extracellular] + pmet_HMR_0318 [extracellular] => cis-erucic acid [cytosol]
   Genes: FABP5

1564. (No6)
   4.6296e-05 prot_Q6P1M0 [extracellular] + pmet_HMR_0318 [extracellular] => cis-erucic acid [cytosol]
   Genes: SLC27A4

1565. (No7)
   4.6296e-05 prot_P51161 [extracellular] + pmet_HMR_0318 [extracellular] => cis-erucic acid [cytosol]
   Genes: FABP6

1566. (arm)
   cis-gondoic acid => pmet_HMR_0292  (extracellular)
   Genes: FABP3 or SLC27A1 or CD36 or SLC27A3 or FABP5 or SLC27A4 or FABP6

1567. (No1)
   4.6296e-05 prot_P05413 [extracellular] + pmet_HMR_0292 [extracellular] => cis-gondoic acid [cytosol]
   Genes: FABP3

1568. HMR_0295
   ATP [cytosol] + cis-gondoic acid [cytosol] + H2O [cytosol] => ADP [cytosol] + cis-gondoic acid [extracellular] + Pi [cytosol]
   Genes: ABCA1

1569. Transport of 11-Cis-Eicosenoate, Active (arm)
   ATP [cytosol] + cis-gondoic acid [extracellular] + H2O [cytosol] => pmet_CE2510ABCt [cytosol]
   Genes: SLC27A5 or SLC27A1 or SLC27A2 or SLC27A3 or SLC27A4

1570. Transport of 11-Cis-Eicosenoate, Active (No1)
   0.00017815 prot_Q9Y2P5 [extracellular] + pmet_CE2510ABCt [cytosol] => ADP [cytosol] + cis-gondoic acid [cytosol] + H+ [cytosol] + Pi [cytosol]
   Genes: SLC27A5

1571. Transport of 11-Cis-Eicosenoate, Active (No2)
   4.6296e-05 prot_Q6PCB7 [extracellular] + pmet_CE2510ABCt [cytosol] => ADP [cytosol] + cis-gondoic acid [cytosol] + H+ [cytosol] + Pi [cytosol]
   Genes: SLC27A1

1572. Transport of 11-Cis-Eicosenoate, Active (No3)
   0.0095785 prot_O14975 [extracellular] + pmet_CE2510ABCt [cytosol] => ADP [cytosol] + cis-gondoic acid [cytosol] + H+ [cytosol] + Pi [cytosol]
   Genes: SLC27A2

1573. Transport of 11-Cis-Eicosenoate, Active (No4)
   4.6296e-05 prot_Q5K4L6 [extracellular] + pmet_CE2510ABCt [cytosol] => ADP [cytosol] + cis-gondoic acid [cytosol] + H+ [cytosol] + Pi [cytosol]
   Genes: SLC27A3

1574. Transport of 11-Cis-Eicosenoate, Active (No5)
   4.6296e-05 prot_Q6P1M0 [extracellular] + pmet_CE2510ABCt [cytosol] => ADP [cytosol] + cis-gondoic acid [cytosol] + H+ [cytosol] + Pi [cytosol]
   Genes: SLC27A4

1575. (No2)
   4.6296e-05 prot_Q6PCB7 [extracellular] + pmet_HMR_0292 [extracellular] => cis-gondoic acid [cytosol]
   Genes: SLC27A1

1576. (No3)
   4.6296e-05 prot_P16671 [extracellular] + pmet_HMR_0292 [extracellular] => cis-gondoic acid [cytosol]
   Genes: CD36

1577. (No4)
   4.6296e-05 prot_Q5K4L6 [extracellular] + pmet_HMR_0292 [extracellular] => cis-gondoic acid [cytosol]
   Genes: SLC27A3

1578. (No5)
   4.6296e-05 prot_Q01469 [extracellular] + pmet_HMR_0292 [extracellular] => cis-gondoic acid [cytosol]
   Genes: FABP5

1579. (No6)
   4.6296e-05 prot_Q6P1M0 [extracellular] + pmet_HMR_0292 [extracellular] => cis-gondoic acid [cytosol]
   Genes: SLC27A4

1580. (No7)
   4.6296e-05 prot_P51161 [extracellular] + pmet_HMR_0292 [extracellular] => cis-gondoic acid [cytosol]
   Genes: FABP6

1581. (arm)
   cis-vaccenic acid => pmet_HMR_0258  (extracellular)
   Genes: FABP3 or SLC27A1 or CD36 or SLC27A3 or FABP5 or SLC27A4 or FABP6

1582. (No1)
   4.6296e-05 prot_P05413 [extracellular] + pmet_HMR_0258 [extracellular] => cis-vaccenic acid [cytosol]
   Genes: FABP3

1583. HMR 0261
   ATP [cytosol] + cis-vaccenic acid [cytosol] + H2O [cytosol] => ADP [cytosol] + cis-vaccenic acid [extracellular] + Pi [cytosol]
   Genes: ABCA1

1584. (No2)
   4.6296e-05 prot_Q6PCB7 [extracellular] + pmet_HMR_0258 [extracellular] => cis-vaccenic acid [cytosol]
   Genes: SLC27A1

1585. (No3)
   4.6296e-05 prot_P16671 [extracellular] + pmet_HMR_0258 [extracellular] => cis-vaccenic acid [cytosol]
   Genes: CD36

1586. (No4)
   4.6296e-05 prot_Q5K4L6 [extracellular] + pmet_HMR_0258 [extracellular] => cis-vaccenic acid [cytosol]
   Genes: SLC27A3

1587. (No5)
   4.6296e-05 prot_Q01469 [extracellular] + pmet_HMR_0258 [extracellular] => cis-vaccenic acid [cytosol]
   Genes: FABP5

1588. (No6)
   4.6296e-05 prot_Q6P1M0 [extracellular] + pmet_HMR_0258 [extracellular] => cis-vaccenic acid [cytosol]
   Genes: SLC27A4

1589. (No7)
   4.6296e-05 prot_P51161 [extracellular] + pmet_HMR_0258 [extracellular] => cis-vaccenic acid [cytosol]
   Genes: FABP6

1590. (arm)
   DHA => pmet_HMR_0376  (extracellular)
   Genes: FABP3 or SLC27A1 or CD36 or SLC27A3 or FABP5 or SLC27A4 or FABP6

1591. (No1)
   4.6296e-05 prot_P05413 [extracellular] + pmet_HMR_0376 [extracellular] => DHA [cytosol]
   Genes: FABP3

1592. HMR_0379
   ATP [cytosol] + DHA [cytosol] + H2O [cytosol] => ADP [cytosol] + DHA [extracellular] + Pi [cytosol]
   Genes: ABCA1

1593. (arm)
   DHA + Na+ => pmet_HMR_8945  (extracellular)
   Genes: SLC27A1 or SLC27A3 or SLC27A4

1594. (No1)
   4.6296e-05 prot_Q6PCB7 [extracellular] + pmet_HMR_8945 [extracellular] => DHA [cytosol] + Na+ [cytosol]
   Genes: SLC27A1

1595. (No2)
   4.6296e-05 prot_Q5K4L6 [extracellular] + pmet_HMR_8945 [extracellular] => DHA [cytosol] + Na+ [cytosol]
   Genes: SLC27A3

1596. (No3)
   4.6296e-05 prot_Q6P1M0 [extracellular] + pmet_HMR_8945 [extracellular] => DHA [cytosol] + Na+ [cytosol]
   Genes: SLC27A4

1597. (No2)
   4.6296e-05 prot_Q6PCB7 [extracellular] + pmet_HMR_0376 [extracellular] => DHA [cytosol]
   Genes: SLC27A1

1598. (No3)
   4.6296e-05 prot_P16671 [extracellular] + pmet_HMR_0376 [extracellular] => DHA [cytosol]
   Genes: CD36

1599. (No4)
   4.6296e-05 prot_Q5K4L6 [extracellular] + pmet_HMR_0376 [extracellular] => DHA [cytosol]
   Genes: SLC27A3

1600. (No5)
   4.6296e-05 prot_Q01469 [extracellular] + pmet_HMR_0376 [extracellular] => DHA [cytosol]
   Genes: FABP5

1601. (No6)
   4.6296e-05 prot_Q6P1M0 [extracellular] + pmet_HMR_0376 [extracellular] => DHA [cytosol]
   Genes: SLC27A4

1602. (No7)
   4.6296e-05 prot_P51161 [extracellular] + pmet_HMR_0376 [extracellular] => DHA [cytosol]
   Genes: FABP6

1603. (arm)
   dihomo-gamma-linolenate => pmet_HMR_0404  (extracellular)
   Genes: FABP3 or SLC27A1 or CD36 or SLC27A3 or FABP5 or SLC27A4 or FABP6

1604. (No1)
   4.6296e-05 prot_P05413 [extracellular] + pmet_HMR_0404 [extracellular] => dihomo-gamma-linolenate [cytosol]
   Genes: FABP3

1605. HMR_0407
   ATP [cytosol] + dihomo-gamma-linolenate [cytosol] + H2O [cytosol] => ADP [cytosol] + dihomo-gamma-linolenate [extracellular] + Pi [cytosol]
   Genes: ABCA1

1606. ATP-Binding Cassette (ABC) Tcdb:3.A.1.211.1, EC 1.3.1.27
   ATP [cytosol] + dihomo-gamma-linolenate [cytosol] + H2O [cytosol] => ADP [cytosol] + dihomo-gamma-linolenate [extracellular] + H+ [cytosol] + Pi [cytosol]
   Genes: ABCA1

1607. (No2)
   4.6296e-05 prot_Q6PCB7 [extracellular] + pmet_HMR_0404 [extracellular] => dihomo-gamma-linolenate [cytosol]
   Genes: SLC27A1

1608. (No3)
   4.6296e-05 prot_P16671 [extracellular] + pmet_HMR_0404 [extracellular] => dihomo-gamma-linolenate [cytosol]
   Genes: CD36

1609. (No4)
   4.6296e-05 prot_Q5K4L6 [extracellular] + pmet_HMR_0404 [extracellular] => dihomo-gamma-linolenate [cytosol]
   Genes: SLC27A3

1610. (No5)
   4.6296e-05 prot_Q01469 [extracellular] + pmet_HMR_0404 [extracellular] => dihomo-gamma-linolenate [cytosol]
   Genes: FABP5

1611. (No6)
   4.6296e-05 prot_Q6P1M0 [extracellular] + pmet_HMR_0404 [extracellular] => dihomo-gamma-linolenate [cytosol]
   Genes: SLC27A4

1612. (No7)
   4.6296e-05 prot_P51161 [extracellular] + pmet_HMR_0404 [extracellular] => dihomo-gamma-linolenate [cytosol]
   Genes: FABP6

1613. (arm)
   DPA => pmet_HMR_0364  (extracellular)
   Genes: FABP3 or SLC27A1 or CD36 or SLC27A3 or FABP5 or SLC27A4 or FABP6

1614. (No1)
   4.6296e-05 prot_P05413 [extracellular] + pmet_HMR_0364 [extracellular] => DPA [cytosol]
   Genes: FABP3

1615. HMR 0367
   ATP [cytosol] + DPA [cytosol] + H2O [cytosol] => ADP [cytosol] + DPA [extracellular] + Pi [cytosol]
   Genes: ABCA1

1616. (No2)
   4.6296e-05 prot_Q6PCB7 [extracellular] + pmet_HMR_0364 [extracellular] => DPA [cytosol]
   Genes: SLC27A1

1617. (No3)
   4.6296e-05 prot_P16671 [extracellular] + pmet_HMR_0364 [extracellular] => DPA [cytosol]
   Genes: CD36

1618. (No4)
   4.6296e-05 prot_Q5K4L6 [extracellular] + pmet_HMR_0364 [extracellular] => DPA [cytosol]
   Genes: SLC27A3

1619. (No5)
   4.6296e-05 prot_Q01469 [extracellular] + pmet_HMR_0364 [extracellular] => DPA [cytosol]
   Genes: FABP5

1620. (No6)
   4.6296e-05 prot_Q6P1M0 [extracellular] + pmet_HMR_0364 [extracellular] => DPA [cytosol]
   Genes: SLC27A4

1621. (No7)
   4.6296e-05 prot_P51161 [extracellular] + pmet_HMR_0364 [extracellular] => DPA [cytosol]
   Genes: FABP6

1622. (arm)
   eicosanoate => pmet_HMR_0282  (extracellular)
   Genes: FABP3 or SLC27A1 or CD36 or SLC27A3 or FABP5 or SLC27A4 or FABP6

1623. (No1)
   4.6296e-05 prot_P05413 [extracellular] + pmet_HMR_0282 [extracellular] => eicosanoate [cytosol]
   Genes: FABP3

1624. HMR 0287
   ATP [cytosol] + eicosanoate [cytosol] + H2O [cytosol] => ADP [cytosol] + eicosanoate [extracellular] + Pi [cytosol]
   Genes: ABCA1

1625. (arm)
   eicosanoate + Na+ => pmet_HMR_8942  (extracellular)
   Genes: SLC27A1 or SLC27A3 or SLC27A4

1626. (No1)
   4.6296e-05 prot_Q6PCB7 [extracellular] + pmet_HMR_8942 [extracellular] => eicosanoate [cytosol] + Na+ [cytosol]
   Genes: SLC27A1

1627. (No2)
   4.6296e-05 prot_Q5K4L6 [extracellular] + pmet_HMR_8942 [extracellular] => eicosanoate [cytosol] + Na+ [cytosol]
   Genes: SLC27A3

1628. (No3)
   4.6296e-05 prot_Q6P1M0 [extracellular] + pmet_HMR_8942 [extracellular] => eicosanoate [cytosol] + Na+ [cytosol]
   Genes: SLC27A4

1629. (No2)
   4.6296e-05 prot_Q6PCB7 [extracellular] + pmet_HMR_0282 [extracellular] => eicosanoate [cytosol]
   Genes: SLC27A1

1630. (No3)
   4.6296e-05 prot_P16671 [extracellular] + pmet_HMR_0282 [extracellular] => eicosanoate [cytosol]
   Genes: CD36

1631. (No4)
   4.6296e-05 prot_Q5K4L6 [extracellular] + pmet_HMR_0282 [extracellular] => eicosanoate [cytosol]
   Genes: SLC27A3

1632. (No5)
   4.6296e-05 prot_Q01469 [extracellular] + pmet_HMR_0282 [extracellular] => eicosanoate [cytosol]
   Genes: FABP5

1633. (No6)
   4.6296e-05 prot_Q6P1M0 [extracellular] + pmet_HMR_0282 [extracellular] => eicosanoate [cytosol]
   Genes: SLC27A4

1634. (No7)
   4.6296e-05 prot_P51161 [extracellular] + pmet_HMR_0282 [extracellular] => eicosanoate [cytosol]
   Genes: FABP6

1635. (arm)
   elaidate => pmet_HMR_0266  (extracellular)
   Genes: FABP3 or SLC27A1 or CD36 or SLC27A3 or FABP5 or SLC27A4 or FABP6

1636. (No1)
   4.6296e-05 prot_P05413 [extracellular] + pmet_HMR_0266 [extracellular] => elaidate [cytosol]
   Genes: FABP3

1637. HMR_0269
   ATP [cytosol] + elaidate [cytosol] + H2O [cytosol] => ADP [cytosol] + elaidate [extracellular] + Pi [cytosol]
   Genes: ABCA1

1638. ATP-Binding Cassette (ABC) Tcdb:3.A.1.211.1, EC 1.3.3.6
   ATP [cytosol] + elaidate [cytosol] + H2O [cytosol] => ADP [cytosol] + elaidate [extracellular] + H+ [cytosol] + Pi [cytosol]
   Genes: ABCA1

1639. (No2)
   4.6296e-05 prot_Q6PCB7 [extracellular] + pmet_HMR_0266 [extracellular] => elaidate [cytosol]
   Genes: SLC27A1

1640. (No3)
   4.6296e-05 prot_P16671 [extracellular] + pmet_HMR_0266 [extracellular] => elaidate [cytosol]
   Genes: CD36

1641. (No4)
   4.6296e-05 prot_Q5K4L6 [extracellular] + pmet_HMR_0266 [extracellular] => elaidate [cytosol]
   Genes: SLC27A3

1642. (No5)
   4.6296e-05 prot_Q01469 [extracellular] + pmet_HMR_0266 [extracellular] => elaidate [cytosol]
   Genes: FABP5

1643. (No6)
   4.6296e-05 prot_Q6P1M0 [extracellular] + pmet_HMR_0266 [extracellular] => elaidate [cytosol]
   Genes: SLC27A4

1644. (No7)
   4.6296e-05 prot_P51161 [extracellular] + pmet_HMR_0266 [extracellular] => elaidate [cytosol]
   Genes: FABP6

1645. (arm)
   EPA => pmet_HMR_0360  (extracellular)
   Genes: FABP3 or SLC27A1 or CD36 or SLC27A3 or FABP5 or SLC27A4 or FABP6

1646. (No1)
   4.6296e-05 prot_P05413 [extracellular] + pmet_HMR_0360 [extracellular] => EPA [cytosol]
   Genes: FABP3

1647. HMR 0363
   ATP [cytosol] + EPA [cytosol] + H2O [cytosol] => ADP [cytosol] + EPA [extracellular] + Pi [cytosol]
   Genes: ABCA1

1648. HMR_2575
   EPA [cytosol] => EPA [peroxisome]

1649. (reversible)
   EPA [peroxisome] => EPA [cytosol]

1650. HMR_2564
   EPA [cytosol] => EPA [nucleus]

1651. (reversible)
   EPA [nucleus] => EPA [cytosol]

1652. (No1)
   EPA [cytosol] + H+ [cytosol] + NADPH [cytosol] + O2 [cytosol] + 5.2659e-08 prot_P23219 [extracellular] => (18R)-HEPE [cytosol] + H2O [cytosol] + NADP+ [cytosol]
   Genes: PTGS1

1653. Transport (ATP-Dependent) into Extracellular Space, EC 3.6.3.44
   (18R)-HEPE [cytosol] + ATP [cytosol] + H2O [cytosol] => ADP [cytosol] + H+ [cytosol] + Pi [cytosol] + (18R)-HEPE [extracellular]
   Genes: ABCC1 or ABCC4

1654. (No2)
   4.6296e-05 prot_Q6PCB7 [extracellular] + pmet_HMR_0360 [extracellular] => EPA [cytosol]
   Genes: SLC27A1

1655. (No3)
   4.6296e-05 prot_P16671 [extracellular] + pmet_HMR_0360 [extracellular] => EPA [cytosol]
   Genes: CD36

1656. (No4)
   4.6296e-05 prot_Q5K4L6 [extracellular] + pmet_HMR_0360 [extracellular] => EPA [cytosol]
   Genes: SLC27A3

1657. (No5)
   4.6296e-05 prot_Q01469 [extracellular] + pmet_HMR_0360 [extracellular] => EPA [cytosol]
   Genes: FABP5

1658. (No6)
   4.6296e-05 prot_Q6P1M0 [extracellular] + pmet_HMR_0360 [extracellular] => EPA [cytosol]
   Genes: SLC27A4

1659. (No7)
   4.6296e-05 prot_P51161 [extracellular] + pmet_HMR_0360 [extracellular] => EPA [cytosol]
   Genes: FABP6

1660. (arm)
   gamma-linolenate => pmet_HMR_0400  (extracellular)
   Genes: FABP3 or SLC27A1 or CD36 or SLC27A3 or FABP5 or SLC27A4 or FABP6

1661. (No1)
   4.6296e-05 prot_P05413 [extracellular] + pmet_HMR_0400 [extracellular] => gamma-linolenate [cytosol]
   Genes: FABP3

1662. HMR_0403
   ATP [cytosol] + gamma-linolenate [cytosol] + H2O [cytosol] => ADP [cytosol] + gamma-linolenate [extracellular] + Pi [cytosol]
   Genes: ABCA1

1663. ATP-Binding Cassette (ABC) Tcdb:3.A.1.211.1
   ATP [cytosol] + gamma-linolenate [cytosol] + H2O [cytosol] => ADP [cytosol] + gamma-linolenate [extracellular] + H+ [cytosol] + Pi [cytosol]
   Genes: ABCA1

1664. (No2)
   4.6296e-05 prot_Q6PCB7 [extracellular] + pmet_HMR_0400 [extracellular] => gamma-linolenate [cytosol]
   Genes: SLC27A1

1665. (No3)
   4.6296e-05 prot_P16671 [extracellular] + pmet_HMR_0400 [extracellular] => gamma-linolenate [cytosol]
   Genes: CD36

1666. (No4)
   4.6296e-05 prot_Q5K4L6 [extracellular] + pmet_HMR_0400 [extracellular] => gamma-linolenate [cytosol]
   Genes: SLC27A3

1667. (No5)
   4.6296e-05 prot_Q01469 [extracellular] + pmet_HMR_0400 [extracellular] => gamma-linolenate [cytosol]
   Genes: FABP5

1668. (No6)
   4.6296e-05 prot_Q6P1M0 [extracellular] + pmet_HMR_0400 [extracellular] => gamma-linolenate [cytosol]
   Genes: SLC27A4

1669. (No7)
   4.6296e-05 prot_P51161 [extracellular] + pmet_HMR_0400 [extracellular] => gamma-linolenate [cytosol]
   Genes: FABP6

1670. (arm)
   henicosanoic acid => pmet_HMR_0308  (extracellular)
   Genes: FABP3 or SLC27A1 or CD36 or SLC27A3 or FABP5 or SLC27A4 or FABP6

1671. (No1)
   4.6296e-05 prot_P05413 [extracellular] + pmet_HMR_0308 [extracellular] => henicosanoic acid [cytosol]
   Genes: FABP3

1672. HMR 0311
   ATP [cytosol] + H2O [cytosol] + henicosanoic acid [cytosol] => ADP [cytosol] + henicosanoic acid [extracellular] + Pi [cytosol]
   Genes: ABCA1

1673. (No2)
   4.6296e-05 prot_Q6PCB7 [extracellular] + pmet_HMR_0308 [extracellular] => henicosanoic acid [cytosol]
   Genes: SLC27A1

1674. (No3)
   4.6296e-05 prot_P16671 [extracellular] + pmet_HMR_0308 [extracellular] => henicosanoic acid [cytosol]
   Genes: CD36

1675. (No4)
   4.6296e-05 prot_Q5K4L6 [extracellular] + pmet_HMR_0308 [extracellular] => henicosanoic acid [cytosol]
   Genes: SLC27A3

1676. (No5)
   4.6296e-05 prot_Q01469 [extracellular] + pmet_HMR_0308 [extracellular] => henicosanoic acid [cytosol]
   Genes: FABP5

1677. (No6)
   4.6296e-05 prot_Q6P1M0 [extracellular] + pmet_HMR_0308 [extracellular] => henicosanoic acid [cytosol]
   Genes: SLC27A4

1678. (No7)
   4.6296e-05 prot_P51161 [extracellular] + pmet_HMR_0308 [extracellular] => henicosanoic acid [cytosol]
   Genes: FABP6

1679. (arm)
   lauric acid => pmet_HMR_0187  (extracellular)
   Genes: FABP3 or SLC27A1 or CD36 or SLC27A3 or FABP5 or SLC27A4 or FABP6

1680. (No1)
   4.6296e-05 prot_P05413 [extracellular] + pmet_HMR_0187 [extracellular] => lauric acid [cytosol]
   Genes: FABP3

1681. (arm)
   ATP + H2O + lauric acid => pmet_HMR_0190  (cytosol)
   Genes: CA12 or CA2 or CA9 or NAE1 or ABCA1 or AP1G1 or CA5B or CA13

1682. (No1)
   6.6138e-11 prot_O43570 [extracellular] + pmet_HMR_0190 [cytosol] => ADP [cytosol] + lauric acid [extracellular] + Pi [cytosol]
   Genes: CA12

1683. (No2)
   6.6138e-11 prot_P00918 [extracellular] + pmet_HMR_0190 [cytosol] => ADP [cytosol] + lauric acid [extracellular] + Pi [cytosol]
   Genes: CA2

1684. (No3)
   6.6138e-11 prot_Q16790 [extracellular] + pmet_HMR_0190 [cytosol] => ADP [cytosol] + lauric acid [extracellular] + Pi [cytosol]
   Genes: CA9

1685. (No4)
   6.6138e-11 prot_Q13564 [extracellular] + pmet_HMR_0190 [cytosol] => ADP [cytosol] + lauric acid [extracellular] + Pi [cytosol]
   Genes: NAE1

1686. (No5)
   6.6138e-11 prot_O95477 [extracellular] + pmet_HMR_0190 [cytosol] => ADP [cytosol] + lauric acid [extracellular] + Pi [cytosol]
   Genes: ABCA1

1687. (No6)
   pmet_HMR_0190 [cytosol] + 6.6138e-11 prot_O43747 [extracellular] => ADP [cytosol] + lauric acid [extracellular] + Pi [cytosol]
   Genes: AP1G1

1688. (No7)
   6.6138e-11 prot_Q9Y2D0 [extracellular] + pmet_HMR_0190 [cytosol] => ADP [cytosol] + lauric acid [extracellular] + Pi [cytosol]
   Genes: CA5B

1689. (No8)
   6.6138e-11 prot_Q8N1Q1 [extracellular] + pmet_HMR_0190 [cytosol] => ADP [cytosol] + lauric acid [extracellular] + Pi [cytosol]
   Genes: CA13

1690. (No2)
   4.6296e-05 prot_Q6PCB7 [extracellular] + pmet_HMR_0187 [extracellular] => lauric acid [cytosol]
   Genes: SLC27A1

1691. (No3)
   4.6296e-05 prot_P16671 [extracellular] + pmet_HMR_0187 [extracellular] => lauric acid [cytosol]
   Genes: CD36

1692. (No4)
   4.6296e-05 prot_Q5K4L6 [extracellular] + pmet_HMR_0187 [extracellular] => lauric acid [cytosol]
   Genes: SLC27A3

1693. (No5)
   4.6296e-05 prot_Q01469 [extracellular] + pmet_HMR_0187 [extracellular] => lauric acid [cytosol]
   Genes: FABP5

1694. (No6)
   4.6296e-05 prot_Q6P1M0 [extracellular] + pmet_HMR_0187 [extracellular] => lauric acid [cytosol]
   Genes: SLC27A4

1695. (No7)
   4.6296e-05 prot_P51161 [extracellular] + pmet_HMR_0187 [extracellular] => lauric acid [cytosol]
   Genes: FABP6

1696. (arm)
   lignocerate => pmet_HMR_0330  (extracellular)
   Genes: FABP3 or SLC27A1 or CD36 or SLC27A3 or FABP5 or SLC27A4 or FABP6

1697. (No1)
   4.6296e-05 prot_P05413 [extracellular] + pmet_HMR_0330 [extracellular] => lignocerate [cytosol]
   Genes: FABP3

1698. HMR_0335
   ATP [cytosol] + H2O [cytosol] + lignocerate [cytosol] => ADP [cytosol] + lignocerate [extracellular] + Pi [cytosol]
   Genes: ABCA1

1699. (arm)
   lignocerate + Na+ => pmet_HMR_8946  (extracellular)
   Genes: SLC27A1 or SLC27A3 or SLC27A4

1700. (No1)
   4.6296e-05 prot_Q6PCB7 [extracellular] + pmet_HMR_8946 [extracellular] => lignocerate [cytosol] + Na+ [cytosol]
   Genes: SLC27A1

1701. ATP-Binding Cassette (ABC) Tcdb:3.A.1.211.1
   ATP [cytosol] + H2O [cytosol] + lignocerate [cytosol] => ADP [cytosol] + H+ [cytosol] + lignocerate [extracellular] + Pi [cytosol]
   Genes: ABCA1

1702. Lignocerate Transport by FATP (arm)
   ATP [cytosol] + CoA [cytosol] + lignocerate [extracellular] => pmet_LGNCFATPtc [cytosol]
   Genes: SLC27A1 or SLC27A2

1703. Lignocerate Transport by FATP (No1)
   4.6296e-05 prot_Q6PCB7 [extracellular] + pmet_LGNCFATPtc [cytosol] => AMP [cytosol] + PPi [cytosol] + tetracosanoyl-CoA [cytosol]
   Genes: SLC27A1

1704. HMR_3019
   tetracosanoyl-CoA [cytosol] => tetracosanoyl-CoA [peroxisome]
   Genes: ABCD1

1705. (reversible)
   tetracosanoyl-CoA [peroxisome] => tetracosanoyl-CoA [cytosol]
   Genes: ABCD1

1706. Lignocerate Transport by FATP (No2)
   0.0095785 prot_O14975 [extracellular] + pmet_LGNCFATPtc [cytosol] => AMP [cytosol] + PPi [cytosol] + tetracosanoyl-CoA [cytosol]
   Genes: SLC27A2

1707. (No2)
   4.6296e-05 prot_Q5K4L6 [extracellular] + pmet_HMR_8946 [extracellular] => lignocerate [cytosol] + Na+ [cytosol]
   Genes: SLC27A3

1708. (No3)
   4.6296e-05 prot_Q6P1M0 [extracellular] + pmet_HMR_8946 [extracellular] => lignocerate [cytosol] + Na+ [cytosol]
   Genes: SLC27A4

1709. (No2)
   4.6296e-05 prot_Q6PCB7 [extracellular] + pmet_HMR_0330 [extracellular] => lignocerate [cytosol]
   Genes: SLC27A1

1710. (No3)
   4.6296e-05 prot_P16671 [extracellular] + pmet_HMR_0330 [extracellular] => lignocerate [cytosol]
   Genes: CD36

1711. (No4)
   4.6296e-05 prot_Q5K4L6 [extracellular] + pmet_HMR_0330 [extracellular] => lignocerate [cytosol]
   Genes: SLC27A3

1712. (No5)
   4.6296e-05 prot_Q01469 [extracellular] + pmet_HMR_0330 [extracellular] => lignocerate [cytosol]
   Genes: FABP5

1713. (No6)
   4.6296e-05 prot_Q6P1M0 [extracellular] + pmet_HMR_0330 [extracellular] => lignocerate [cytosol]
   Genes: SLC27A4

1714. (No7)
   4.6296e-05 prot_P51161 [extracellular] + pmet_HMR_0330 [extracellular] => lignocerate [cytosol]
   Genes: FABP6

1715. HMR 0019
   cholesterol-ester pool [extracellular] => cholesterol-ester pool [lysosome]
   Genes: SCARB1

1716. HMR 3597
   cholesterol-ester pool [lysosome] => cholesterol-ester pool [endoplasmic reticulum]

1717. HMR_3858
   D-lactate [extracellular] + H+ [extracellular] => D-lactate [cytosol] + H+ [cytosol]
   Genes: SLC16A7 or SLC16A3 or SLC16A1 or SLC16A4 or SLC16A5

1718. HMR_8513
   D-lactate [cytosol] + H+ [cytosol] => D-lactate [mitochondria] + H+ [mitochondria]
   Genes: SLC16A1

1719. (reversible)
   D-lactate [mitochondria] + H+ [mitochondria] => D-lactate [cytosol] + H+ [cytosol]
   Genes: SLC16A1

1720. HMR_4721
   Na+ [extracellular] + pantothenate [extracellular] => Na+ [cytosol] + pantothenate [cytosol]
   Genes: SLC5A6

1721. HMR_4873
   NH3 [cytosol] => NH3 [extracellular]
   Genes: RHAG

1722. HMR_4885
   H2O [cytosol] => H2O [extracellular]
   Genes: AQP7 or AQP3 or AQP1 or AQP7B

1723. HMR_4896
   O2 [cytosol] => O2 [extracellular]

1724. HMR_4911
   3 Na+ [extracellular] + 2 Pi [extracellular] => 3 Na+ [cytosol] + 2 Pi [cytosol]
   Genes: SLC20A1 or SLC20A2

1725. HMR_4912
   2 Na+ [extracellular] + Pi [extracellular] => 2 Na+ [cytosol] + Pi [cytosol]
   Genes: SLC20A1 or SLC20A2

1726. HMR_4919
   CO2 [cytosol] => CO2 [extracellular]

1727. HMR_4938
   3 Na+ [extracellular] + succinate [extracellular] => 3 Na+ [cytosol] + succinate [cytosol]
   Genes: SLC13A3

1728. HMR_4996
   glucosamine [extracellular] => glucosamine [cytosol]
   Genes: SLC2A1

1729. HMR_5021
   ascorbate [extracellular] + Na+ [extracellular] => ascorbate [cytosol] + Na+ [cytosol]
   Genes: SLC23A2

1730. HMR_5237
   LDL remnant [extracellular] => LDL remnant [lysosome]

1731. HMR_5246
   chylomicron remnant [extracellular] => chylomicron remnant [lysosome]
   Genes: LDLR

1732. HMR_5303
   ATP [cytosol] => ATP [extracellular]

1733. HMR_5328
   aspartate [extracellular] + Na+ [extracellular] => aspartate [cytosol] + Na+ [cytosol]
   Genes: SLC1A3 or SLC25A20

1734. HMR_5413
   H+ [extracellular] + Pi [extracellular] => H+ [cytosol] + Pi [cytosol]
   Genes: SLC20A1 or SLC20A2

1735. HMR_5430
   H+ [cytosol] + Na+ [extracellular] => H+ [extracellular] + Na+ [cytosol]
   Genes: SLC9A1 or SLC9A5

1736. HMR_5446
   ATP [cytosol] + H2O [cytosol] + urate [cytosol] => ADP [cytosol] + Pi [cytosol] + urate [extracellular]
   Genes: ABCC4

1737. HMR_5447
   aspartate [extracellular] + H+ [extracellular] + K+ [cytosol] + 3 Na+ [extracellular] => aspartate [cytosol] + H+ [cytosol] + K+ [extracellular] + 3 Na+ [cytosol]
   Genes: SLC1A3 or SLC1A7

1738. HMR_5451
   2 Na+ [extracellular] + taurine [extracellular] => 2 Na+ [cytosol] + taurine [cytosol]
   Genes: SLC6A6

1739. HMR_5987
   Fe2+ [extracellular] + H+ [extracellular] => Fe2+ [cytosol] + H+ [cytosol]
   Genes: SLC11A2

1740. HMR_5420
   Fe2+ [cytosol] => Fe2+ [mitochondria]
   Genes: SLC25A37 or SLC25A28

1741. HMR_5996
   citrate [extracellular] + 3 Na+ [extracellular] => citrate [cytosol] + 3 Na+ [cytosol]
   Genes: SLC7A6 or SLC13A3

1742. HMR_6275
   ascorbate [extracellular] + 2 Na+ [extracellular] => ascorbate [cytosol] + 2 Na+ [cytosol]
   Genes: SLC23A2

1743. HMR_6369
   deoxyinosine [cytosol] => deoxyinosine [extracellular]
   Genes: SLC29A1 or SLC29A2

1744. HMR_6406
   ATP [cytosol] + H2O [cytosol] + lipoic acid [extracellular] + 2 Na+ [extracellular] => ADP [cytosol] + lipoic acid [cytosol] + 2 Na+ [cytosol] + Pi [cytosol]
   Genes: SLC5A6

1745. HMR_6439
   gamma-tocotrienol [extracellular] => gamma-tocotrienol [cytosol]

1746. HMR_7109
   benzo[a]pyrene [extracellular] => benzo[a]pyrene [cytosol]

1747. HMR_7111
   naphthalene [extracellular] => naphthalene [cytosol]

1748. HMR_7113
   aflatoxin B1 [extracellular] => aflatoxin B1 [cytosol]

1749. HMR_7115
   trichloroethene [extracellular] => trichloroethene [cytosol]

1750. HMR_7117
   bromobenzene [extracellular] => bromobenzene [cytosol]

1751. HMR_7119
   7,12-dimethylbenz[a]anthracene [extracellular] => 7,12-dimethylbenz[a]anthracene [cytosol]

1752. HMR_7121
   4-(n-nitrosomethylamino)-1-(3-pyridyl)-1-butanone [extracellular] => 4-(n-nitrosomethylamino)-1-(3-pyridyl)-1-butanone [cytosol]

1753. HMR_7123
   1-nitronaphthalene [extracellular] => 1-nitronaphthalene [cytosol]

1754. HMR_7125
   1,1-dichloroethylene [extracellular] => 1,1-dichloroethylene [cytosol]

1755. HMR_7127
   1,2-dibromoethane [extracellular] => 1,2-dibromoethane [cytosol]

1756. HMR_7499
   chondroitin sulfate A (GalNAc4S-GlcA) proteoglycan [Golgi apparatus] => chondroitin sulfate A (GalNAc4S-GlcA) proteoglycan [extracellular]
   Genes: SLC29A2

1757. HMR_7500
   chondroitin sulfate A (GalNAc4S-GlcA) proteoglycan [extracellular] => chondroitin sulfate A (GalNAc4S-GlcA) proteoglycan [lysosome]

1758. HMR_7634
   3 5-hydroxy-L-tryptophan [cytosol] + 2 ATP [cytosol] + 2 H2O [cytosol] => 3 5-hydroxy-L-tryptophan [extracellular] + 2 ADP [cytosol] + 2 Pi [cytosol]
   Genes: SLC18A2

1759. HMR_7645
   D-alanine [extracellular] + H+ [extracellular] => D-alanine [cytosol] + H+ [cytosol]
   Genes: SLC36A1

1760. HMR_7646
   D-alanine [cytosol] => D-alanine [peroxisome]
   Genes: SLC36A1

1761. HMR_7666
   biotin [extracellular] + H+ [extracellular] => biotin [cytosol] + H+ [cytosol]
   Genes: SLC16A1

1762. HMR_7667
   ATP [cytosol] + biotin [extracellular] + H2O [cytosol] + 2 Na+ [extracellular] => ADP [cytosol] + biotin [cytosol] + 2 Na+ [cytosol] + Pi [cytosol]
   Genes: SLC5A6

1763. HMR_7904
   Na+ [extracellular] + selenate [extracellular] => Na+ [cytosol] + selenate [cytosol]
   Genes: SLC13A1

1764. HMR_8354
   4-aminobutyrate [extracellular] + H+ [extracellular] => 4-aminobutyrate [cytosol] + H+ [cytosol]
   Genes: SLC36A1

1765. HMR_8364
   acetone [extracellular] + H+ [extracellular] => acetone [cytosol] + H+ [cytosol]
   Genes: SLC16A7 or SLC16A3 or SLC16A1

1766. HMR_8365
   acetone [cytosol] + H+ [inner mitochondria] => acetone [mitochondria] + H+ [mitochondria]
   Genes: SLC16A1

1767. HMR_8612
   aquacob(III)alamin [extracellular] => aquacob(III)alamin [cytosol]

1768. HMR_8760
   D-tagatose [extracellular] => D-tagatose [cytosol]

1769. HMR_8925
   Na+ [extracellular] + NH3 [cytosol] => Na+ [cytosol] + NH3 [extracellular]
   Genes: SLC9A1

1770. HMR_8930
   ATP [cytosol] + H2O [cytosol] + 2 Na+ [extracellular] + pantothenate [extracellular] => ADP [cytosol] + 2 Na+ [cytosol] + pantothenate [cytosol] + Pi [cytosol]
   Genes: SLC5A6

1771. HMR_9607
   2 Na+ [extracellular] + pantothenate [extracellular] => 2 Na+ [cytosol] + pantothenate [cytosol]
   Genes: SLC5A6

1772. HMR 9608
   lipoic acid [extracellular] + 2 Na+ [extracellular] => lipoic acid [cytosol] + 2 Na+ [cytosol]
   Genes: SLC5A6

1773. HMR 9609
   biotin [extracellular] + 2 Na+ [extracellular] => biotin [cytosol] + 2 Na+ [cytosol]
   Genes: SLC5A6

1774. HMR_0578
   acyl-CoA-CL pool [cytosol] => acyl-CoA-CL pool [mitochondria]

1775. HMR_2116
   vitamin D3 [cytosol] + H+ [inner mitochondria] => H+ [mitochondria] + vitamin D3 [mitochondria]
   Genes: FOSL1

1776. HMR_4754
   protoporphyrinogen IX [cytosol] => protoporphyrinogen IX [mitochondria]
   Genes: ABCB6

1777. HMR_4914
   CoA [cytosol] => CoA [mitochondria]
   Genes: SLC25A16

1778. HMR_5022
   NH4+ [cytosol] => NH4+ [mitochondria]
   Genes: RHAG

1779. HMR_5036
   guanosine [mitochondria] => guanosine [cytosol]
   Genes: SLC29A1

1780. HMR_5037
   guanosine [cytosol] => guanosine [extracellular]
   Genes: SLC29A1 or SLC29A2

Subsystem: Transport reactions